allOutput (diCenzo-GC/S_meliloti_pSymA_swapping): genome-scale metabolic model of an organism or community that the file does not name
File allOutput.mat in the GitHub repository diCenzo-GC/S_meliloti_pSymA_swapping.

The model has 1829 reactions, 1531 metabolites and 1575 genes. Metabolites by compartment: cytosol 1263, extracellular space 268.
The model file names no subsystems; reactions are grouped by the subsystem or pathway that their identifiers have in BiGG, VMH, KEGG or MetaCyc, so a group may be only a fragment of its pathway.

Subsystems (reactions, genes):
- Reactions with no subsystem: 454, 366
- Exchange and demand reactions: 292, 0
- Transport: 228, 437
- Purine metabolism: 72, 104
- Pyrimidine metabolism: 50, 40
- Porphyrin and chlorophyll metabolism: 44, 32
- Fatty acid biosynthesis: 38, 37
- Glycine, serine and threonine metabolism: 32, 57
- Arginine and proline metabolism: 31, 34
- Valine, leucine and isoleucine degradation: 25, 25
- Aminoacyl-tRNA biosynthesis: 21, 22
- Glyoxylate and dicarboxylate metabolism: 20, 42
- Pentose phosphate pathway: 20, 33
- Phenylalanine, tyrosine and tryptophan biosynthesis: 19, 20
- Glycolysis / Gluconeogenesis: 19, 32
- Lipopolysaccharide biosynthesis: 18, 8
- Fatty acid elongation: 18, 12
- Cysteine and methionine metabolism: 17, 17
- Pentose and glucuronate interconversions: 16, 21
- Alanine, aspartate and glutamate metabolism: 16, 37
- Amino sugar and nucleotide sugar metabolism: 16, 24
- Histidine metabolism: 16, 25
- Galactose metabolism: 15, 22
- Nicotinate and nicotinamide metabolism: 14, 16
- Ubiquinone and other terpenoid-quinone biosynthesis: 14, 13
- Vitamin B6 metabolism: 13, 11
- Folate biosynthesis: 13, 10
- Citrate cycle (TCA cycle): 12, 10
- Terpenoid backbone biosynthesis: 12, 6
- Pantothenate and CoA biosynthesis: 11, 10
- Starch and sucrose metabolism: 10, 9
- Lysine biosynthesis: 10, 8
- Pyruvate metabolism: 10, 16
- Valine, leucine and isoleucine biosynthesis: 9, 6
- One carbon pool by folate: 9, 14
- Riboflavin metabolism: 9, 7
- Fructose and mannose metabolism: 8, 11
- Benzoate degradation: 7, 9
- Streptomycin biosynthesis: 7, 15
- Thiamine metabolism: 7, 7
- Methane metabolism: 7, 12
- Nitrogen metabolism: 7, 17
- Lysine degradation: 6, 8
- Glycerolipid metabolism: 6, 19
- Phenylalanine metabolism: 6, 11
- Glycerophospholipid metabolism: 6, 7
- Inositol phosphate metabolism: 6, 7
- Peptidoglycan biosynthesis: 6, 4
- Propanoate metabolism: 6, 6
- Glutathione metabolism: 6, 11
- Fatty Acid Degradation: 5, 13
- Carbon fixation in photosynthetic organisms: 5, 13
- Ascorbate and aldarate metabolism: 5, 2
- Tyrosine metabolism: 5, 4
- beta-Alanine metabolism: 4, 5
- Biotin metabolism: 4, 4
- L-idonate degradation: 3, 3
- Naphthalene degradation: 3, 1
- Carotenoid biosynthesis: 3, 1
- D-Glutamine and D-glutamate metabolism: 3, 3
- D-Alanine metabolism: 3, 4
- Sulfur metabolism: 3, 3
- Taurine and hypotaurine metabolism: 2, 2
- Butanoate metabolism: 2, 7
- superpathway of chorismate metabolism: 2, 1
- Synthesis and degradation of ketone bodies: 2, 2
- Tryptophan metabolism: 2, 2
- long-chain fatty acid activation: 2, 4
- Butirosin and neomycin biosynthesis: 2, 1
- glycerol-3-phosphate to cytochrome bo oxidase electron transfer: 2, 1
- Cyanoamino acid metabolism: 2, 2
- Phosphonate and phosphinate metabolism: 2, 2
- (aminomethyl)phosphonate degradation: 2, 2
- Lipid A-core biosynthesis (E. coli K-12): 2, 0
- superpathway of fatty acid biosynthesis II (plant): 2, 3
- Polycyclic aromatic hydrocarbon degradation: 1, 1
- pentose phosphate pathway (oxidative branch) I: 1, 1
- superoxide radicals degradation: 1, 2
- trehalose biosynthesis I: 1, 1
- Aminobenzoate degradation: 1, 2
- Selenocompound metabolism: 1, 1
- Dioxin degradation: 1, 1
- Biosynthesis of siderophore group nonribosomal peptides: 1, 1
- catechol degradation to beta-ketoadipate: 1, 1
- L-valine degradation I: 1, 1
- superpathway of (Kdo)2-lipid A biosynthesis: 1, 2
- superpathway of phospholipid biosynthesis I (bacteria): 1, 2
- ATP biosynthesis: 1, 10
- aerobic respiration I (cytochrome c): 1, 2
- L-lysine biosynthesis I: 1, 5
- superpathway of histidine, purine, and pyrimidine biosynthesis: 1, 1
- choline-O-sulfate degradation: 1, 1
- Carbon fixation pathways in prokaryotes: 1, 4
- aminopropanol phosphate biosynthesis II: 1, 0
- Tropane, piperidine and pyridine alkaloid biosynthesis: 1, 0
- molybdenum cofactor biosynthesis: 1, 3
- superpathway of trimethylamine degradation: 1, 1
- succinoglycan biosynthesis: 1, 1

Biomass reaction Rhizosphere soil biomass reaction: 0.0177509 Peptidoglycan polymer (n subunits) + 5.2742e-05 Spermidine + 0.0128985 Phosphatidylglycerol dioctadec-11-enoyl + 0.000263561 Putrescine + 0.02467 Glycogen + 0.00330731 1,2-Diacyl-sn-glycerol dioctadec-11-enoyl + 0.0435245 phosphatidylethanolamine dioctadec-11-enoyl + 0.00718533 core oligosaccharide lipid A + 0.00272529 cardiolipin tetraoctadec-11-enoyl + 0.0973693 Lecithin + 0.0033778 Ornithine lipid + 1.02219 Poly-beta-hydroxybutyrate + 0.0498374 n subunits low molecular weight succinoglycan + 0.0124594 n subunits high molecular weight succinoglycan + 0.000906123 DNA + 0.00229662 RNA + 0.000454581 Protein + 0.000892701 Nod factor => 0.0177509 Peptidoglycan polymer (n-1 subunits) + 0.02467 glycogen(n-1) + Biomass + 1.02219 ((R)-3-Hydroxybutanoyl)(n-2) + 0.0498374 n-1 subunits low molecular weight succinoglycan + 0.0124594 n-1 subunits high molecular weight succinoglycan

Biomass reaction biomass_bulk_c0: 0.0001 CoA + 0.0001 NADH + 0.0001 NAD + 0.0001 NADP + 0.0001 NADPH + 0.0001 Pyridoxal phosphate + 0.0001 Mg + 0.0001 fe3 + 0.0001 Fe2+ + 0.0001 K+ + 0.0001 Zn2+ + 0.017751 Peptidoglycan polymer (n subunits) + 0.0001 Ubiquinone-8 + 0.0001 GSH + 5.2742e-05 Spermidine + 0.0001 Mn2+ + 0.0001 Tetrahydrofolate + 0.0001 FAD + 0.0001 FADH2 + 0.0001 TPP + 0.012899 Phosphatidylglycerol dioctadec-11-enoyl + 0.0001 5-10-Methylenetetrahydrofolate + 0.00026356 Putrescine + 0.0001 PAN + 0.02467 Glycogen + 0.0001 Calomide + 0.0001 Co2+ + 0.0001 Folate + 0.0033073 1,2-Diacyl-sn-glycerol dioctadec-11-enoyl + 0.0001 Riboflavin + 0.043525 phosphatidylethanolamine dioctadec-11-enoyl + 0.0001 Na+ + 0.0001 BIOT + 0.0001 Holo-[carboxylase] + 0.0001 Oxidized glutathione + 0.0001 Ca2+ + 0.0071853 core oligosaccharide lipid A + 0.0027253 cardiolipin tetraoctadec-11-enoyl + 0.097369 Lecithin + 0.0033778 Ornithine lipid + 1.0222 Poly-beta-hydroxybutyrate + 0.024919 n subunits low molecular weight succinoglycan + 0.0062297 n subunits high molecular weight succinoglycan + 0.00090612 DNA + 0.0022966 RNA + 0.00045458 Protein + cpdExtCell => 0.017751 Peptidoglycan polymer (n-1 subunits) + 0.02467 glycogen(n-1) + Biomass + 1.0222 ((R)-3-Hydroxybutanoyl)(n-2) + 0.024919 n-1 subunits low molecular weight succinoglycan + 0.0062297 n-1 subunits high molecular weight succinoglycan